One subsystem of Pseudomonas_E_sp__S3_bc03__testmultiplegenomes_RAST_fbamodel_SEED_model (TheMEMOLab/SalmonMicrobialGenomeAtlas_SMGA), a genome-scale metabolic model of an organism or community that the file does not name: 7 reactions and 6 genes.
The model file names no subsystems; reactions are grouped by the subsystem or pathway that their identifiers have in BiGG, VMH, KEGG or MetaCyc, so a group may be only a fragment of its pathway.

1. UDP-N-acetylmuramoyl-L-alanyl-D-glutamyl-L-lysine:alanyl-D-alanine, EC 6.3.2.10
   ATP + Ala-Ala + UDP-N-acetylmuramoyl-L-alanyl-gamma-D-glutamyl-L-lysine => ADP + Phosphate + H+ + UDPMurAc(oyl-L-Ala-D-gamma-Glu-L-Lys-D-Ala-D-Ala)  (cytosol_0)
   Genes: Pseudomonas_E_sp._S3_bc03__testmultiplegenomes.RAST.CDS.3873

2. UDPMurAcoyl L Ala D gamma Glu L Lys D Ala D Ala undecaprenyl phosphate phospho N acetylmuramoyl pentapeptide transferase, EC 2.7.8.13
   Undecaprenylphosphate + UDPMurAc(oyl-L-Ala-D-gamma-Glu-L-Lys-D-Ala-D-Ala) <=> UMP + MurAc(oyl-L-Ala-D-gamma-Glu-L-Lys-D-Ala-D-Ala)-diphospho- undecaprenol  (cytosol_0)
   Genes: Pseudomonas_E_sp._S3_bc03__testmultiplegenomes.RAST.CDS.3874

3. UDP N acetylmuramoyl L alanyl gamma D glutamyl meso 2 6 diaminopimeloyl D alanyl D alanine undecaprenyl phosphate phospho N acetylmuramoyl pentapeptide transferase, EC 2.7.8.13
   Undecaprenylphosphate + UDP-N-acetylmuramoyl-L-alanyl-D-glutamyl-6-carboxy-L-lysyl-D-alanyl- D-alanine <=> UMP + Undecaprenyl-diphospho-N-acetylmuramoyl-L-alanyl-D-glutamyl-meso-2-6-diaminopimeloyl-D-alanyl-D-alanine  (cytosol_0)
   Genes: Pseudomonas_E_sp._S3_bc03__testmultiplegenomes.RAST.CDS.3874

4. UDP N acetyl D glucosamine undecaprenyl diphospho N acetylmuramoyl L alanyl gamma D glutamyl meso 2 6 diaminopimeloyl D alanyl D alanine 4 beta N acetylglucosaminlytransferase, EC 2.4.1.227
   UDP-N-acetylglucosamine + Undecaprenyl-diphospho-N-acetylmuramoyl-L-alanyl-D-glutamyl-meso-2-6-diaminopimeloyl-D-alanyl-D-alanine <=> UDP + Undecaprenyl-diphospho-N-acetylmuramoyl--N-acetylglucosamine-L-ala-D-glu-meso-2-6-diaminopimeloyl-D-ala-D-ala  (cytosol_0)
   Genes: Pseudomonas_E_sp._S3_bc03__testmultiplegenomes.RAST.CDS.3877

5. UDP N acetyl D glucosamine N acetyl alpha D muramyloyl L Ala gamma D Glu L Lys D Ala D Ala diphosphoundecaprenol 4 beta N acetylglucosaminlytransferase, EC 2.4.1.227
   UDP-N-acetylglucosamine + MurAc(oyl-L-Ala-D-gamma-Glu-L-Lys-D-Ala-D-Ala)-diphospho- undecaprenol <=> UDP + Undecaprenyl-diphospho-N-acetylmuramoyl-(N-acetylglucosamine)-L-alanyl-gamma-D-glutamyl-L-lysyl-D-alanyl-D-alanine  (cytosol_0)
   Genes: Pseudomonas_E_sp._S3_bc03__testmultiplegenomes.RAST.CDS.3877

6. Undecaprenyl diphospho N acetylmuramoyl N acetylglucosamine L alanyl gamma D glutamyl L lysyl D alanyl D alanine ammonia ligase ADP forming, EC 6.3.5.-
   ATP + NH3 + Undecaprenyl-diphospho-N-acetylmuramoyl-(N-acetylglucosamine)-L-alanyl-gamma-D-glutamyl-L-lysyl-D-alanyl-D-alanine => ADP + Phosphate + H+ + Undecaprenyl-diphospho-N-acetylmuramoyl-(N-acetylglucosamine)-L-alanyl-D-isoglutaminyl-L-lysyl-D-alanyl-D-alanine  (cytosol_0)
   Genes: Pseudomonas_E_sp._S3_bc03__testmultiplegenomes.RAST.CDS.2366

7. Undecaprenyl-diphosphate phosphohydrolase, EC 3.6.1.27
   H2O + Bactoprenyl diphosphate => Phosphate + 2 H+ + Undecaprenylphosphate  (cytosol_0)
   Genes: Pseudomonas_E_sp._S3_bc03__testmultiplegenomes.RAST.CDS.4930 or Pseudomonas_E_sp._S3_bc03__testmultiplegenomes.RAST.CDS.5709

Subsystem: Peptidoglycan biosynthesis